Lactobacillus casei strain P3 (Tjmoutinho/Lactobacillus): Atrazine degradation
Organism: Lacticaseibacillus casei
4 reactions and 2 genes.
The model file names no subsystems; reactions are grouped by the subsystem or pathway that their identifiers have in BiGG, VMH, KEGG or MetaCyc, so a group may be only a fragment of its pathway.

1. rxn04779 (rxn04779_c), EC 3.5.4.-
   H2O + H+ + Cyromazine <-> NH3 + N-Cyclopropylammeline  (cytosol)
   Genes: 1582__SBML_DOThSBML_DOT__peg_._576

2. rxn04780 (rxn04780_c), EC 3.5.4.-
   H2O + H+ + N-Cyclopropylammeline <-> NH3 + N-Cyclopropylammelide  (cytosol)
   Genes: 1582__SBML_DOThSBML_DOT__peg_._576

3. rxn04781 (rxn04781_c), EC 3.5.4.-
   H2O + H+ + N-Cyclopropylammelide <-> Cyanuric acid + Cyclopropylamine  (cytosol)
   Genes: 1582__SBML_DOThSBML_DOT__peg_._576

4. biuret amidohydrolase (rxn03849_c), EC 3.5.1.84
   H2O + Biuret <-> NH3 + Allophanate  (cytosol)
   Genes: 1582__SBML_DOThSBML_DOT__peg_._252

Genes: 1582__SBML_DOThSBML_DOT__peg_._576, 1582__SBML_DOThSBML_DOT__peg_._252